Butanoate metabolism in an organism or community that the file does not name
Subsystem of GCF_964239495.1 (pascalaldo/bigg_models_data), a genome-scale metabolic model of an organism or community that the file does not name. It holds 12 reactions and 9 genes.
The model file names no subsystems; reactions are grouped by the subsystem or pathway that their identifiers have in BiGG, VMH, KEGG or MetaCyc, so a group may be only a fragment of its pathway.

- Acetaldehyde + Acetyl-CoA + H+ + Nicotinamide adenine dinucleotide - reduced ⇌ S-acetoin + Coenzyme A + Nicotinamide adenine dinucleotide in the cytosol. AAAN, no gene assigned.
- Butanol + Nicotinamide adenine dinucleotide phosphate → Butanal + H+ + Nicotinamide adenine dinucleotide phosphate - reduced in the cytosol. Alcohol dehydrogenase (butanol) NADP depnedent (EC 1.1.1.-, 1.1.1.1, 1.1.1.188, 1.1.1.2, 1.1.1.21), encoded by CLOINNGCF_964239495_07815. KEGG R03545; MetaNetX MNXR95729.
- R R 2 3 Butanediol + Nicotinamide adenine dinucleotide ⇌ R Acetoin + H+ + Nicotinamide adenine dinucleotide - reduced in the cytosol. R R  butanediol dehydrogenase (EC 1.1.1.4), encoded by CLOINNGCF_964239495_17505 or CLOINNGCF_964239495_17690. MetaNetX MNXR96327.
- R Acetoin + Nicotinamide adenine dinucleotide → Diacetyl + H+ + Nicotinamide adenine dinucleotide - reduced in the cytosol. Acetoin dehydrogenase (EC 1.1.1.303), encoded by CLOINNGCF_964239495_03945. Rhea 22900, 22901; KEGG R02855; MetaNetX MNXR95419.
- Diacetyl + Nicotinamide adenine dinucleotide - reduced + H+ → R Acetoin + Nicotinamide adenine dinucleotide in the cytosol. ACTD_1, encoded by CLOINNGCF_964239495_07740.
- R Acetoin + Nicotinamide adenine dinucleotide phosphate → Diacetyl + H+ + Nicotinamide adenine dinucleotide phosphate - reduced in the cytosol. Acetoin dehydrogenase, encoded by CLOINNGCF_964239495_03945. KEGG R02856; MetaNetX MNXR95421.
- Diacetyl + Nicotinamide adenine dinucleotide - reduced + H+ → S-acetoin + Nicotinamide adenine dinucleotide in the cytosol. SAOR, encoded by CLOINNGCF_964239495_07740.
- ATP + Butyrate (n-C4:0) ⇌ ADP + Butanoyl phosphate in the cytosol. Butyrate kinase (EC 2.7.2.7), no gene assigned. MetaNetX MNXR96349.
- Butanoyl-CoA + Phosphate ⇌ Butanoyl phosphate + Coenzyme A in the cytosol. Phosphate butyryltransferase (EC 2.3.1.19), encoded by CLOINNGCF_964239495_03810. Rhea 20892, 20893; KEGG R01174; MetaNetX MNXR102390.
- Acetoacetyl-CoA + H+ + Nicotinamide adenine dinucleotide phosphate - reduced ⇌ (S)-3-Hydroxybutanoyl-CoA + Nicotinamide adenine dinucleotide phosphate in the cytosol. 3-Hydroxybutanoyl-CoA:NADP+ oxidoreductase (EC 1.1.1.157, 1.1.1.35), encoded by CLOINNGCF_964239495_13585. Rhea 16197, 16198; KEGG R01976; MetaNetX MNXR100565.
- CO2 + H2O ⇌ H+ + Bicarbonate in the cytosol. HCO3 equilibration reaction (EC 4.2.1.1), encoded by CLOINNGCF_964239495_11460 (can also be spontaneous). Rhea 10748, 10749; KEGG R00132, R10092; MetaNetX MNXR100482.
- Crotonoyl-CoA + H+ + Nicotinamide adenine dinucleotide phosphate - reduced → Butanoyl-CoA + Nicotinamide adenine dinucleotide phosphate in the cytosol. T2ECR, encoded by CLOINNGCF_964239495_13570.

Genes: CLOINNGCF_964239495_03945, CLOINNGCF_964239495_07740, CLOINNGCF_964239495_07815, CLOINNGCF_964239495_17505, CLOINNGCF_964239495_17690, CLOINNGCF_964239495_13585, CLOINNGCF_964239495_11460, CLOINNGCF_964239495_03810, CLOINNGCF_964239495_13570